AGORA 1.03 Selenomonas ruminantium AC2024: Starch and sucrose metabolism
Organism: Selenomonas ruminantium AC2024
10 reactions and 12 genes.

reaction | equation | compartment | EC | gene rule | PMID
beta-fructofuranosidase | Water + Sucrose 6-phosphate -> D-Fructose + D-Glucose 6-phosphate | cytosol | 3.2.1.26 | g.242786.CDS.370 or g.242786.CDS.737 | -
glycogen synthase (ADPGlc) | ADP alpha-D-glucoside(2-) -> ADP + Glycogen + proton | cytosol | 2.4.1.21 | g.242786.CDS.636 | -
glycogen phosphorylase | Glycogen + hydrogenphosphate -> D-Glucose 1-phosphate | cytosol | - | g.242786.CDS.321 | -
3 phospho D glyceroyl phosphate alpha D glucose 1 phosphate 6 phosphotransferase | 3-Phospho-D-glyceroyl phosphate + D-Glucose 1-phosphate <-> 3-Phospho-D-glycerate + Alpha-D-Glucose 1,6-bisphosphate | cytosol | - | g.242786.CDS.595 or g.242786.CDS.1074 or g.242786.CDS.891 | -
maltose trehalose isomerase | Trehalose <-> Maltose | cytosol | 5.4.99.16 | g.242786.CDS.2349 or g.242786.CDS.1166 or g.242786.CDS.1441 | -
Amylomaltase (maltotriose) | Maltose + maltotriose -> D-glucose + Maltotetraose | cytosol | 2.4.1.25 | g.242786.CDS.210 | -
Amylomaltase (maltotetraose) | Maltose + Maltotetraose -> D-glucose + maltopentaose | cytosol | 2.4.1.25 | g.242786.CDS.210 | -
Amylomaltase (maltopentaose) | Maltose + maltopentaose -> D-glucose + Maltohexaose | cytosol | 2.4.1.25 | g.242786.CDS.210 | -
Amylomaltase (maltohexaose) | Maltose + Maltohexaose -> D-glucose + maltoheptaose | cytosol | 2.4.1.25 | g.242786.CDS.210 | -
Alpha-Glucosidase | Water + Maltose -> 2 D-glucose | cytosol | 3.2.1.20 | g.242786.CDS.517 | -